Pathway: Nitrogen cycle - Halomicrobium sp. LC1Hm
KEGG pathway hall01310
Organism: Halomicrobium sp. LC1Hm (Prokaryotes > Archaea > Methanobacteriota > Halomicrobium)
Derived from the reference map by orthology, which does not show that the pathway is active here.
Class: Pathway map

Assimilatory nitrate reduction, nitrate => ammonia (module M00531, partly present):
1) Nitrate => Nitrite. Nitrite + Acceptor + H2O <=> Nitrate + Reduced acceptor (R00798, EC 1.7.99.-). Catalysed by nitrate reductase / nitrite oxidoreductase, alpha subunit: narG (LC1Hm_1875); nitrate reductase / nitrite oxidoreductase, beta subunit: narH (LC1Hm_1876).
2) Nitrite => Ammonia. Ammonia + 2 H2O + 6 Oxidized ferredoxin <=> Nitrite + 6 Reduced ferredoxin + 6 H+ (R00790, EC 1.7.7.1). Catalysed by ferredoxin-nitrite reductase: nirA (LC1Hm_2961).

Further reactions:
Nitrite => Nitric oxide. Nitric oxide + H2O + Ferricytochrome c <=> Nitrite + Ferrocytochrome c + H+ (R00783, EC 1.7.2.1). Catalysed by nitrite reductase (NO-forming): sufI (LC1Hm_0218).
Nitrite => Nitric oxide. Nitric oxide + H2O + Oxidized azurin <=> Nitrite + Reduced azurin + H+ (R00785, EC 1.7.2.1). Catalysed by nitrite reductase (NO-forming): sufI.
Nitric oxide => Nitrous oxide. 2 Nitric oxide + 2 Ferrocytochrome c + 2 H+ <=> Nitrous oxide + 2 Ferricytochrome c + H2O (R00294, EC 1.7.2.5). Catalysed by nitric oxide reductase subunit B: norB (LC1Hm_1303).
Nitrate => Nitrite. Nitrate + Hydroquinone <=> Nitrite + Quinone + H2O (R09497, EC 1.7.5.1). Catalysed by nitrate reductase / nitrite oxidoreductase, alpha subunit: narG; nitrate reductase / nitrite oxidoreductase, beta subunit: narH.
